glyoxylate assimilation in an organism or community that the file does not name
Subsystem of filtered-Reactions.tbl (DriesClose/Validation-PaRMMoSaHN), a genome-scale metabolic model of an organism or community that the file does not name. It holds 3 reactions and 2 genes.

- Acetyl-CoA + carboxybiotin → Malonyl-CoA + BIOT in the cytosol. Acetyl-CoA carbon-dioxide ligase (EC 2.1.3.15), encoded by NOEMGP_14460.
- ATP + H2CO3 + Holo-[carboxylase] → H+ + ADP + Phosphate + Carboxybiotin-carboxyl-carrier protein in the cytosol. biotin-carboxyl-carrier-protein:carbon-dioxide ligase (ADP-forming) (EC 6.3.4.14), encoded by NOEMGP_14455.
- Acetyl-CoA + Carboxybiotin-carboxyl-carrier protein → Malonyl-CoA + Holo-[carboxylase] in the cytosol. Acetyl-CoA:carbon-dioxide ligase (ADP-forming) (EC 2.1.3.15), encoded by NOEMGP_14460.

Genes: NOEMGP_14460, NOEMGP_14455